SRR9220113.asm1 (Gibbons-Lab/2021_microbiome_course_data): Fatty Acid Degradation
Organism: an organism or community that the file does not name
7 reactions and 10 genes.
The model file names no subsystems; reactions are grouped by the subsystem or pathway that their identifiers have in BiGG, VMH, KEGG or MetaCyc, so a group may be only a fragment of its pathway.

1. Acyl-CoA dehydrogenase (butanoyl-CoA), EC 1.3.1.44, 1.3.1.9, 1.3.99.2
   Crotonoyl-CoA + H+ + NADH -> Butanoyl-CoA + NAD+  (cytosol)
   Genes: k141_344_72

2. Acyl-CoA dehydrogenase (hexanoyl-CoA), EC 1.3.1.44
   H+ + Trans-Hex-2-enoyl-CoA + NADH <-> Hexanoyl-CoA (n-C6:0CoA) + NAD+  (cytosol)
   Genes: k141_268_80 or k141_344_72

3. Acyl-CoA dehydrogenase (octanoyl-CoA), EC 1.3.99.3
   NAD+ + Octanoyl-CoA (n-C8:0CoA) <-> H+ + NADH + Trans-Oct-2-enoyl-CoA  (cytosol)
   Genes: k141_268_80 or k141_344_72

4. Fatty acid  CoA ligase  tetradecanoate
   ATP + CoA + Tetradecanoate (n-C14:0) -> AMP + Diphosphate + Tetradecanoyl-CoA (n-C14:0CoA)  (cytosol)
   Genes: k141_171_3 or k141_23_17 or k141_254_22 or k141_37_112 or k141_37_6

5. Acyl-CoA dehydrogenase (tetradecanoyl-CoA), EC 1.3.99.3
   NAD+ + Tetradecanoyl-CoA (n-C14:0CoA) <-> H+ + NADH + Trans-Tetradec-2-enoyl-CoA  (cytosol)
   Genes: k141_268_80 or k141_344_72

6. 3 hydroxyacyl CoA dehydratase  3 hydroxybutanoyl CoA
   (S)-3-Hydroxybutanoyl-CoA <-> (R)-3-Hydroxybutyryl-CoA  (cytosol)
   Genes: k141_100_91 or k141_144_157

7. R hydroxy acyl CoA thioesterase  C40
   (R)-3-Hydroxybutyryl-CoA + H2O -> (R)-3-Hydroxybutanoate + CoA + H+  (cytosol)
   Genes: k141_308_9